One subsystem of akk_GCF_000020225.1 (Zhangjyfree/fast-mic-manuscript), a genome-scale metabolic model of an organism or community that the file does not name: 5 reactions and 3 genes.

- Malonyl-CoA + ACP => CoA + Malonyl-acyl-carrierprotein- in the cytosol. Malonyl-CoA:[acyl-carrier-protein] S-malonyltransferase (EC 2.3.1.85, 2.3.1.86), encoded by NC_010655_1_1509 or NC_010655_1_635.
- ATP + ACP + Myristic acid => PPi + H+ + AMP + Myristoyl-ACP in the cytosol. myristate-[acyl-carrier-protein] ligase (EC 6.2.1.20), encoded by NC_010655_1_1729.
- ATP + ACP + ddca => PPi + H+ + AMP + Dodecanoyl-ACP in the cytosol. laurate-[acyl-carrier-protein] ligase (EC 6.2.1.20), encoded by NC_010655_1_1729.
- ATP + ACP + Decanoate => PPi + H+ + AMP + Decanoyl-ACP in the cytosol. acyl-[acyl-carrier-protein] synthetase  (n-C10:0) (EC 6.2.1.20), encoded by NC_010655_1_1729.
- ATP + ACP + octanoate => PPi + H+ + AMP + Octanoyl-ACP in the cytosol. acyl-[acyl-carrier-protein] synthetase  (n-C8:0) (EC 6.2.1.20), encoded by NC_010655_1_1729.

Genes: NC_010655_1_1509, NC_010655_1_635, NC_010655_1_1729

Subsystem: mycobactin biosynthesis